Teichoic acid biosynthesis - Candidatus Palibaumannia cicadellinicola BGSS
KEGG pathway bcib00552
Organism: Candidatus Palibaumannia cicadellinicola BGSS (Prokaryotes > Bacteria > other Gammaproteobacteria > Palibaumannia)
Genes are placed on KEGG's reference pathway by orthology. The organism may not use every step.
Class: Metabolism > Glycan biosynthesis and metabolism

Teichoic acids (TAs) are a class of cell surface glycopolymers found in the cell wall of Gram-positive bacteria. They are anionic polymers consisting of glycerol phosphate (GroP) or ribitol phosphate (RboP) repeat units linked by phosphodiester bonds. There are two types of teichoic acids: wall teichoic acid (WTA), which is attached to peptidoglycan by a disaccharide linkage unit, and lipoteichoic acid (LTA), which is attached to the plasma membrane by the Glc-DAG anchor. The repat units of both WTA and LTA may further be modified by glycosyl residues and/or D-alanine esters, generating structural variations.

## Reactions
* di-trans,poly-cis-Undecaprenyl diphosphate => di-trans,poly-cis-Undecaprenyl phosphate. di-trans,poly-cis-Undecaprenyl diphosphate + H2O <=> di-trans,poly-cis-Undecaprenyl phosphate + Orthophosphate (R05627, EC 3.6.1.27). Catalysed by undecaprenyl-diphosphatase: IM45_1357.
* UDP-N-acetyl-D-glucosamine + di-trans,poly-cis-Undecaprenyl phosphate => N-Acetyl-alpha-D-glucosaminyl-diphospho-ditrans,octacis-undecaprenol. UDP-N-acetyl-D-glucosamine + di-trans,poly-cis-Undecaprenyl phosphate <=> N-Acetyl-alpha-D-glucosaminyl-diphospho-ditrans,octacis-undecaprenol + UMP (R12859, EC 2.7.8.33). Catalysed by UDP-GlcNAc:undecaprenyl-phosphate/decaprenyl-phosphate GlcNAc-1-phosphate transferase: IM45_441.

## Compounds on the reference map, across all species
UDP-N-acetyl-alpha-D-glucosamine; Choline; D-Alanine; CDP-choline; Phosphatidylglycerol; CDP-glycerol; Choline phosphate; 1,2-Diacyl-sn-glycerol; CDP-ribitol; di-trans,poly-cis-Undecaprenyl diphosphate; UDP-2-acetamido-4-dehydro-2,6-dideoxyglucose; di-trans,poly-cis-Undecaprenyl phosphate; N-Acetyl-beta-D-mannosaminyl-(1->4)-N-acetyl-alpha-D-glucosaminyl-diphospho-ditrans,octacis-undecaprenol; UDP-D-glucose; UDP-D-galactose; UDP-N-acetyl-D-glucosamine; UDP-N-acetyl-D-galactosamine; UDP-N-acetyl-D-mannosamine; beta-GlcNAc-P-undecaprenol; N-Acetyl-alpha-D-glucosaminyl-diphospho-ditrans,octacis-undecaprenol; 4-O-[(2R)-1-Glycerophospho]-N-acetyl-beta-D-mannosaminyl-(1->4)-N-acetyl-alpha-D-glucosaminyl-diphospho-ditrans,octacis-undecaprenol; PolyGroP-WTA; alpha-Glycosylated WTA; Und-PP-GlcNAc-ManNAc-GroP-RboP; PolyRboP-WTA; beta-Glycosylated WTA; (Ala)1 (Glc)1 (GlcNAc)1 (Gro)1 (ManNAc)1 (Rib-ol)2 (*)1 (P)3 (PP-Und)1; (GlcNAc)1 (Gro)2 (ManNAc)1 (P)2 (PP-Und)1; (GlcNAc)1 (Gro)2 (ManNAc)1 (Rib-ol)1 (*)1 (P)3 (PP-Und)1; alpha-O-GlcNAcylated WTA; (Ala)1 (GlcNAc)2 (Gro)2 (ManNAc)1 (Rib-ol)1 (*)1 (P)3 (PP-Und)1; beta-O-GlcNAcylated WTA; (Ala)1 (GlcNAc)2 (Gro)2 (ManNAc)1 (Rib-ol)1 (*)1 (P)3 (PP-Und)1; (GlcNAc)2 (Gro)2 (ManNAc)1 (Rib-ol)1 (*)1 (P)3 (PP-Und)1; (Ala)1 (GlcNAc)2 (Gro)2 (ManNAc)1 (Rib-ol)1 (*)1 (P)3 (PP-Und)1; (Ala)1 (Glc)1 (GlcNAc)1 (Gro)2 (ManNAc)1 (*)1 (P)2 (PP-Und)1; beta-Glc-DAG; Glc2-DAG; GroP-Glc2DAG; Polyglycerolphosphate lipoteichoic acid; (DAG)1 (Glc)2 (GlcNAc)1 (Gro)2 (*)1 (P)2; (Ala)1 (DAG)1 (Glc)2 (GlcNAc)1 (Gro)2 (*)1 (P)2; alpha-Glc-DAG; GalGlc-DAG; GroP-Gal-Glc-DAG; Polyglycerolphosphate lipoteichoic acid; Und-P-Gal; (DAG)1 (Gal)2 (Glc)1 (Gro)2 (*)1 (P)2; (Ala)1 (DAG)1 (Gal)2 (Glc)1 (Gro)2 (*)1 (P)2; UDP-AATGal; (FucNAc4N)1 (PP-Und)1; (FucNAc4N)1 (Glc)1 (PP-Und)1; (FucNAc4N)1 (Glc)1 (Rib-ol)1 (P)1 (PP-Und)1; (FucNAc4N)1 (GalNAc)1 (Glc)1 (Rib-ol)1 (P)1 (PP-Und)1; (FucNAc4N)1 (GalNAc)2 (Glc)1 (Rib-ol)1 (P)1 (PP-Und)1; (Cho)1 (FucNAc4N)1 (GalNAc)2 (Glc)1 (Rib-ol)1 (P)2 (PP-Und)1; (Cho)2 (FucNAc4N)1 (GalNAc)2 (Glc)1 (Rib-ol)1 (P)3 (PP-Und)1; (Cho)4 (FucNAc4N)2 (GalNAc)4 (Glc)2 (Rib-ol)2 (*)1 (P)6 (PP-Und)1; (Cho)4 (DAG)1 (FucNAc4N)2 (GalNAc)4 (Glc)3 (Rib-ol)2 (*)1 (P)6

## Related pathways
* Glycerolipid metabolism; Terpenoid backbone biosynthesis
